guanosine nucleotides less_thanigreater_thande novoless_than/igreater_than biosynthesis in an organism or community that the file does not name
Subsystem of SoFBA (taritkonuntakiet/dphil-fba-models), a genome-scale metabolic model of an organism or community that the file does not name. It holds 6 reactions and 8 genes.

reaction | equation | compartment | EC | gene rule | PMID
GDPKIN-RXN:NIL | 0.2 GDP + 0.8 aGDP + 0.1 aATP + 0.9 ATP ⇌ 0.9 GTP + 0.6 H+ + 0.1 aGTP + 0.2 aADP + 0.8 ADP | mitochondrion | 2.7.4.6 | (SOLYC08G008340.2) or (SOLYC06G075470.1) or (SOLYC09G055420.1) or (SOLYC12G049370.1) or (SOLYC06G071960.2) or (SOLYC01G089970.2) or (SOLYC08G082430.2) or (SOLYC03G110960.2) | -
GDPKIN-RXN:NIL | 0.9 ATP + 0.2 GDP + 0.1 aATP + 0.8 aGDP ⇌ 0.2 aADP + 0.8 ADP + 0.1 aGTP + 0.9 GTP + 0.6 H+ | compartment p | 2.7.4.6 | (SOLYC08G008340.2) or (SOLYC06G075470.1) or (SOLYC09G055420.1) or (SOLYC12G049370.1) or (SOLYC06G071960.2) or (SOLYC01G089970.2) or (SOLYC08G082430.2) or (SOLYC03G110960.2) | -
GDPKIN-RXN:NIL | 0.65 ATP + 0.35 aATP + 0.5 GDP + 0.5 aGDP ⇌ 0.35 aGTP + 0.65 GTP + 0.5 aADP + 0.5 ADP | cytosol | 2.7.4.6 | (SOLYC08G008340.2) or (SOLYC06G075470.1) or (SOLYC09G055420.1) or (SOLYC12G049370.1) or (SOLYC06G071960.2) or (SOLYC01G089970.2) or (SOLYC08G082430.2) or (SOLYC03G110960.2) | -
GDPKIN-RXN:NIL | 0.1 aATP + 0.9 ATP + 0.8 aGDP + 0.2 GDP ⇌ 0.2 aADP + 0.8 ADP + 0.9 GTP + 0.6 H+ + 0.1 aGTP | mitochondrion | 2.7.4.6 | (SOLYC08G008340.2) or (SOLYC06G075470.1) or (SOLYC09G055420.1) or (SOLYC12G049370.1) or (SOLYC06G071960.2) or (SOLYC01G089970.2) or (SOLYC08G082430.2) or (SOLYC03G110960.2) | -
GDPKIN-RXN:NIL | 0.9 ATP + 0.1 aATP + 0.8 aGDP + 0.2 GDP ⇌ 0.9 GTP + 0.2 aADP + 0.1 aGTP + 0.6 H+ + 0.8 ADP | compartment p | 2.7.4.6 | (SOLYC08G008340.2) or (SOLYC06G075470.1) or (SOLYC09G055420.1) or (SOLYC12G049370.1) or (SOLYC06G071960.2) or (SOLYC01G089970.2) or (SOLYC08G082430.2) or (SOLYC03G110960.2) | -
GDPKIN-RXN:NIL | 0.5 aGDP + 0.65 ATP + 0.35 aATP + 0.5 GDP ⇌ 0.5 aADP + 0.35 aGTP + 0.65 GTP + 0.5 ADP | cytosol | 2.7.4.6 | (SOLYC08G008340.2) or (SOLYC06G075470.1) or (SOLYC09G055420.1) or (SOLYC12G049370.1) or (SOLYC06G071960.2) or (SOLYC01G089970.2) or (SOLYC08G082430.2) or (SOLYC03G110960.2) | -